Biosynthesis of secondary metabolites - unclassified in an organism that the file does not name
Subsystem of halo_keggmodel_50 (Halo-GEM), a genome-scale metabolic model of an organism that the file does not name. It holds 3 reactions and 4 genes.

1. acetyl-CoA:L-serine O-acetyltransferase (R00586), EC 2.3.1.30
   Acetyl-CoA + L-Serine <=> CoA + O-Acetyl-L-serine  (system)
   Genes: TD01GL000665
   Note: Included by getKEGGModelFromOrganism (using HMMs)

2. Anthranilate:CoA ligase (AMP-forming) (R00982), EC 6.2.1.32
   ATP + CoA + Anthranilate <=> Diphosphate + AMP + Anthraniloyl-CoA  (system)
   Genes: TD01GL001277
   Note: Included by getKEGGModelFromOrganism (using HMMs)

3. L-dihydroanticapsin:NAD+ oxidoreductase (R10917), EC 1.1.1.385
   NAD+ + L-Dihydroanticapsin <=> NADH + H+ + L-Anticapsin  (system)
   Genes: TD01GL002055 or TD01GL000777
   Note: Included by getKEGGModelFromOrganism (using HMMs)

Genes: TD01GL000665, TD01GL001277, TD01GL002055, TD01GL000777